Lactobacillus plantarum strain NAB2 (Tjmoutinho/Lactobacillus): One carbon pool by folate
Organism: Lactiplantibacillus plantarum
11 reactions and 8 genes.
The model file names no subsystems; reactions are grouped by the subsystem or pathway that their identifiers have in BiGG, VMH, KEGG or MetaCyc, so a group may be only a fragment of its pathway.

reaction | equation | compartment | EC | gene rule | PMID
5-methyltetrahydrofolate:NADP+ oxidoreductase | NADP + 5-Methyltetrahydrofolate <-> NADPH + H+ + 5-10-Methylenetetrahydrofolate | cytosol | 1.5.1.20 | 1590_._200_._peg_._3170 | -
5,10-methylenetetrahydrofolate:NADP+ oxidoreductase | NADP + 5-10-Methylenetetrahydrofolate <-> NADPH + 5-10-Methenyltetrahydrofolate | cytosol | 1.5.1.5 | 1590_._200_._peg_._829 and 1590_._200_._peg_._829 | -
5,10-Methenyltetrahydrofolate 5-hydrolase(decyclizing) | H2O + 5-10-Methenyltetrahydrofolate <-> H+ + 10-Formyltetrahydrofolate | cytosol | 3.5.4.9 | 1590_._200_._peg_._657 or (1590_._200_._peg_._829 and 1590_._200_._peg_._829) | -
Formate:tetrahydrofolate ligase (ADP-forming) | ATP + Formate + Tetrahydrofolate <-> ADP + Phosphate + 10-Formyltetrahydrofolate | cytosol | 6.3.4.3 | 1590_._200_._peg_._657 | -
rxn03005 | 2 H+ + Tetrahydrofolate + N-Formyl-GAR <-> H2O + 5-10-Methenyltetrahydrofolate + GAR | cytosol | 2.1.2.2 | 1590_._200_._peg_._3407 | -
S-Aminomethyldihydrolipoylprotein:(6S)-tetrahydrofolate aminomethyltransferase (ammonia-forming) | H2O + 5-10-Methenyltetrahydrofolate <-> H+ + 5-Formyltetrahydrofolate | cytosol | 2.1.2.10 | 1590_._200_._peg_._3407 | -
5-Formyltetrahydrofolate:L-glutamate N-formiminotransferase | L-Glutamate + 5-Formyltetrahydrofolate <-> H+ + Tetrahydrofolate + N-Formyl-L-glutamate | cytosol | 2.1.2.5 | 1590_._200_._peg_._812 or 1590_._200_._peg_._813 | -
5,6,7,8-Tetrahydrofolate:NADP+ oxidoreductase | NADP + Tetrahydrofolate <-> NADPH + H+ + Dihydrofolate | cytosol | 1.5.1.3 | 1590_._200_._peg_._1190 | -
Dihydrofolate:NADP+ oxidoreductase | NADP + Dihydrofolate <-> NADPH + H+ + Folate | cytosol | 1.5.1.3 | 1590_._200_._peg_._1190 | -
5-Formyltetrahydrofolate cyclo-ligase (ADP-forming) | ATP + 5-Formyltetrahydrofolate -> ADP + Phosphate + 5-10-Methenyltetrahydrofolate | cytosol | 6.3.3.2 | 1590_._200_._peg_._856 | -
5-methyltetrahydrofolate:NAD+ oxidoreductase | NAD + 5-Methyltetrahydrofolate <-> NADH + H+ + 5-10-Methylenetetrahydrofolate | cytosol | 1.5.1.20 | 1590_._200_._peg_._3170 | -